Organism: Mus musculus
Category: Metabolic
Propagated by homology from PW023748

Summary
A triglyceride (TG, triacylglycerol, TAG, or triacylglyceride) is an ester derived from glycerol and three fatty acids. Triglycerides are the main constituents of body fat in humans and other animals, as well as vegetable fat. They are also present in the blood to enable the bidirectional transference of adipose fat and blood glucose from the liver, and are a major component of human skin oils. (Wikipedia) De novo biosynthesis of triglycerides is also known as the phosphatidic acid pathway, and it is mainly associated with the liver and adipose tissue. All membrane-localized enzymes are coloured dark green in the image. First, dihydroxyacetone phosphate (or glycerone phosphate) from glycolysis is used by the cytosolic enzyme glycerol-3-phosphate dehydrogenase [NAD(+)] to synthesize sn-glycerol 3-phosphate. Second, the mitochondrial outer membrane enzyme glycerol-3-phosphate acyltransferase esterifies an acyl-group to the sn-1 position of sn-glycerol 3-phosphate to form 1-acyl-sn-glycerol 3-phosphate (lysophosphatidic acid or LPA). The next three steps are localized to the endoplasmic reticulum membrane. The enzyme 1-acyl-sn-glycerol-3-phosphate acyltransferase converts LPA into phosphatidic acid (1,2-diacyl-sn-glycerol 3-phosphate) by esterifying an acyl-group to the sn-2 position of the glycerol backbone. Next, magnesium-dependent phosphatidate phosphatase catalyzes the conversion of phosphatidic acid into diacylglycerol. Last, the enzyme diacylglycerol O-acyltransferase synthesizes triacylglycerol from diacylglycerol and a fatty acyl-CoA.

Proteins
Glycerol-3-phosphate dehydrogenase [NAD(+)], cytoplasmic (Gpd1, P13707); Glycerol-3-phosphate dehydrogenase [NAD(+)], cytoplasmic (Gpd1, Q5DTS5); Glycerol-3-phosphate acyltransferase; 1-acyl-sn-glycerol-3-phosphate acyltransferase

Genes in the diagram
Gpam, Agpat1, Lpin1, Dgat1

Metabolites
Adrenoyl-CoA; Coenzyme A; DG(20:1(11Z)/22:4(7Z,10Z,13Z,16Z)/0:0); Dihydroxyacetone phosphate; Docosadienoyl-CoA; Glycerol 3-phosphate; Gondoyl-CoA; Hydrogen Ion; LysoPA(20:1(11Z)/0:0); NAD; NADH; PA(20:1(11Z)/22:4(7Z,10Z,13Z,16Z)); Phosphate; TG(20:1(11Z)/22:4(7Z,10Z,13Z,16Z)/22:2(13Z,16Z)); Water

Reactions among these elements
1. Dihydroxyacetone phosphate + NADH => Glycerol 3-phosphate + NAD; catalysed by Glycerol-3-phosphate dehydrogenase [NAD(+)], cytoplasmic (Gpd1)
2. Gondoyl-CoA + Glycerol 3-phosphate => Coenzyme A + LysoPA(20:1(11Z)/0:0); catalysed by Glycerol-3-phosphate acyltransferase (Gpam)
3. LysoPA(20:1(11Z)/0:0) + Adrenoyl-CoA => Coenzyme A + PA(20:1(11Z)/22:4(7Z,10Z,13Z,16Z)); catalysed by 1-Acyl-sn-glycerol-3-phosphate acyltransferase (Agpat2)
4. PA(20:1(11Z)/22:4(7Z,10Z,13Z,16Z)) + Water => DG(20:1(11Z)/22:4(7Z,10Z,13Z,16Z)/0:0) + Phosphate; catalysed by Phosphatidate phosphatase (Lpin1)
5. DG(20:1(11Z)/22:4(7Z,10Z,13Z,16Z)/0:0) + Docosadienoyl-CoA => TG(20:1(11Z)/22:4(7Z,10Z,13Z,16Z)/22:2(13Z,16Z)) + Coenzyme A; catalysed by Diacylglycerol O-acyltransferase

Pathway: De Novo Triacylglycerol Biosynthesis TG(20:1(11Z)/22:4(7Z,10Z,13Z,16Z)/22:2(13Z,16Z)) (PW138008)